AGORA2 Prevotella buccalis ATCC 35310: Histidine metabolism
Organism: Prevotella buccalis ATCC 35310
4 reactions and 4 genes.
Reactions are grouped by the subsystem they have in other AGORA2 strains.

- L-histidine -> Ammonium + Urocanate in the cytoplasm. Histidase (EC 4.3.1.3), encoded by HMPREF0650_RS05010. MetaNetX MNXR83116.
- H2O + Urocanate -> 4-Imidazolone-5-propanoate in the cytoplasm. Urocanase (EC 4.2.1.49), encoded by HMPREF0650_RS05015. KEGG R02914; MetaNetX MNXR105150.
- 4-Imidazolone-5-propanoate + H2O -> N-Formimidoyl-L-glutamate + H+ in the cytoplasm. Imidazolonepropionase (EC 3.5.2.7), encoded by HMPREF0650_RS05005. Rhea 23663; KEGG R02288; MetaNetX MNXR100896.
- 2-Oxoglutarate + L-Histidinol phosphate <-> L-glutamate + 3-(Imidazol-4-yl)-2-oxopropyl phosphate in the cytoplasm. Histidinol-phosphate aminotransferase (EC 2.6.1.9), encoded by HMPREF0650_RS00775 and unknown gene. MetaNetX MNXR31722.

Genes: HMPREF0650_RS05010, HMPREF0650_RS00775, HMPREF0650_RS05005, HMPREF0650_RS05015